AGORA2 Helicobacter pylori HLJHP271, a genome-scale metabolic model of Helicobacter pylori HLJHP271: subsystems with one or two reactions
Reactions are grouped by the subsystem they have in other AGORA2 strains.

- 2-Dehydro-3-deoxy-L-pentonate -> 2,5-Dioxopentanoate + H2O in the cytoplasm. 2-Dehydro-3-deoxy-L-arabinonate hydro-lyase (EC 4.2.1.43), encoded by WP_025447939.1 or B443_RS0108045.
- L-gulono-1,4-lactone + H2O <-> L-gulonate + H+ in the cytoplasm. L-Gulono-1,4-lactone lactonohydrolase, encoded by WP_017281705.1.
Subsystem: Ascorbate and aldarate metabolism

- 2-Hydroxymuconate <-> 4-Oxalocrotonate in the cytoplasm. 4-oxalocrotonate tautomerase (EC 5.3.2.6), encoded by B443_RS0100390.
- 2-Carboxy-2,5-dihydro-5-oxofuran-2-acetate + H+ -> 5-Oxo-4,5-dihydrofuran-2-acetate + CO2 in the cytoplasm. 4-carboxymuconolactone decarboxylase (EC 4.1.1.44), encoded by WP_017282773.1.
Subsystem: Benzoate degradation

- 2-Oxoglutarate + H+ + NADH <-> 2-hydroxyglutarate + NAD+ in the cytoplasm. 2-hydroxyglutarate dehydrogenase (EC 1.1.99.2), encoded by B443_RS0104435 or WP_017283201.1.
Subsystem: Butanoate metabolism

- ATP + Dimethylallyl diphosphate + H+ <-> Isopentenyladenosine-5-triphosphate + Diphosphate in the cytoplasm. 2-Isopentenyl-diphosphate:ATP delta2-isopentenyltransferase, encoded by WP_017283320.1 or B443_RS0107470.
- ADP + Dimethylallyl diphosphate + H+ <-> Isopnetenyladenosine-5-diphosphate + Diphosphate in the cytoplasm. 2-Isopentenyl-diphosphate:ADP delta2-isopentenyltransferase, encoded by B443_RS0107470 or WP_017283320.1.
Subsystem: Zeatin biosynthesis

- 3-hydroxypropanoyl-CoA(4-) <-> H2O + acryloyl-CoA(4-) in the cytoplasm. 3-Hydroxypropionyl-CoA hydro-lyase, encoded by WP_017283233.1 or B443_RS0106760.
Subsystem: Carbon fixation pathways in prokaryotes

- 4-hydroxybenzoate + H+ <-> CO2 + Phenol in the cytoplasm. 4 hydroxybenzoate carboxy lyase phenol forming, encoded by WP_017282978.1.
- Benzamide + H2O -> benzoate + Ammonium in the cytoplasm. Acylamide aminohydrolase (EC 3.5.1.4), encoded by B443_RS0103475.
Subsystem: Aminobenzoate degradation

- Apigenin 7-O-beta-D-glucoside + UDP-apiose <-> Apigenin 7-O-[beta-D-apiosyl-(1->2)-beta-D-glucoside] + H+ + UDP in the cytoplasm. UDP-apiose:apigenin 7-O-beta-D-glucoside 2-O-beta-D-apiofuranosyltransferase, encoded by B443_RS0103545.
Subsystem: Plant polysaccharide degradation

- Acetyl-CoA + cortisol <-> CoA + Hydrocortisone acetate in the cytoplasm. Acetyl-CoA:cortisol O-acetyltransferase, encoded by WP_017283306.1.
Subsystem: Steroid metabolism

- Adenine + 5-Phospho-alpha-D-ribose 1-diphosphate -> AMP + Diphosphate in the cytoplasm. Adenine Phosphoribosyltransferase (EC 2.4.2.7, 2.4.2.8), encoded by WP_001006117.1 or B443_RS0102160.
- Guanine + 5-Phospho-alpha-D-ribose 1-diphosphate -> GMP + Diphosphate in the cytoplasm. Guanine Phosphoribosyltransferase (EC 2.4.2.22, 2.4.2.7, 2.4.2.8), encoded by B443_RS0101380.
Subsystem: Nucleotide salvage pathway

- Biuret + H2O <-> Allophanate + Ammonium in the cytoplasm. biuret amidohydrolase, encoded by B443_RS0101065 or WP_001185833.1.
- Biuret + H2O + H+ <-> CO2 + Ammonium + Urea in the cytoplasm. Biuret amidohydrolase, encoded by WP_001185833.1 or B443_RS0101065.
Subsystem: Atrazine degradation

- Benzamide [extracellular] <-> Benzamide [periplasm]. Benzamide diffusion extracellular to periplasm, no gene assigned.
Subsystem: Transport, extracellular

- (3S)-Citryl-CoA <-> Acetyl-CoA + H+ + Oxaloacetate in the cytoplasm. (3S)-citryl-CoA oxaloacetate-lyase (acetyl-CoA-forming), encoded by WP_033588845.1 or B443_RS0103480.
Subsystem: C5-branched dibasic acid metabolism

- 2 Ferrocytochrome C + Hydrogen peroxide + 2 H+ -> 2 Ferricytochrome c + 2 H2O in the cytoplasm. Cytochrome c peroxidase (EC 1.11.1.5), encoded by WP_017282255.1.
- H2O + Diphosphate -> H+ + 2 phosphate in the cytoplasm. Inorganic Diphosphatase (EC 3.6.1.1), encoded by ppa [WP_001047362.1] or B443_RS0101915.
Subsystem: Oxidative phosphorylation

- (R)-5-Diphosphomevalonate + ATP -> ADP + CO2 + Isopentenyl diphosphate + phosphate in the cytoplasm. Diphosphomevalonate Decarboxylase, Cytosol, encoded by WP_017282547.1.
- Farnesyl diphosphate <-> alpha-Farnesene + Diphosphate in the cytoplasm. (2E,6E)-farnesyl-diphosphate diphosphate-lyase(alpha-farnesene-forming), encoded by WP_017282499.1 or B443_RS0101700.
Subsystem: Squalene and cholesterol synthesis

- L-Glutamyl-tRNA(Glu) + H+ + NADPH -> L-Glutamate 1-semialdehyde + NADP+ + tRNA (Glu) in the cytoplasm. glutamyl-tRNA reductase (EC 1.2.1.70), encoded by WP_017282802.1 or B443_RS0103755.
- ATP + L-glutamate + tRNA (Glu) -> AMP + L-Glutamyl-tRNA(Glu) + Diphosphate in the cytoplasm. Glutamyl-tRNA synthetase (EC 6.1.1.17), encoded by B443_RS0102670.
Subsystem: tRNA Charging

- glycolate + O2 -> glyoxylate + Hydrogen peroxide in the cytoplasm. Glycolate oxidase (EC 1.1.3.15), encoded by B443_RS0102505.
- O2 + (S)-2-Hydroxy acid <-> 2-Oxocarboxylate + Hydrogen peroxide in the cytoplasm. (S)-2-Hydroxy-acid:oxygen 2-oxidoreductase, encoded by B443_RS0102505.
Subsystem: Glyoxylate and dicarboxylate metabolism

- H2O + NAD+ + trans-Citral <-> Geranic acid + 2 H+ + NADH in the cytoplasm. geranial:NAD+ oxidoreductase, encoded by WP_017283294.1 or B443_RS0107235.
Subsystem: Geraniol degradation

- H2O + sphingomyelin betaine -> choline phosphate(1-) + N-acylsphingosine + H+ in the cytoplasm. Sphingomyelin Phosphodiesterase (EC 3.1.4.12), encoded by B443_RS0104480 or WP_017282908.1.
Subsystem: Sphingolipid metabolism

- H2O + selenomethionine <-> 2-Oxobutanoate + Methaneselenol + Ammonium in the cytoplasm. Cystathionine Gamma-Lyase (EC 4.4.1.1), encoded by 1214222.3.889.peg.
- Selenohomocysteine + L-serine -> H2O + Selenocystathionine in the cytoplasm. Selanocystathionine Beta-Synthase (EC 4.2.1.22), encoded by B443_RS0104495.
Subsystem: Selenoamino acid metabolism

- H2O + Indole-3-acetamide -> indole-3-acetate + Ammonium in the cytoplasm. iad[c] amidohydrolase (EC 3.5.1.4), encoded by B443_RS0103475.
- 4-Imidazolone-5-propanoate + H2O -> N-Formimidoyl-L-glutamate + H+ in the cytoplasm. Imidazolonepropionase (EC 3.5.2.7), encoded by WP_017283066.1 or B443_RS0105610.
Subsystem: Histidine metabolism

- L-cysteate(1-) + H+ -> CO2 + Taurine in the cytoplasm. 3-Sulfoalanine Carboxy-Lyase (EC 4.1.1.15, 4.1.1.29), encoded by B443_RS0106380 or WP_017283182.1.
- L-arginine + Taurine <-> Ornithine + Taurocyamine in the cytoplasm. L-arginine:taurine amidinotransferase, encoded by B443_RS0105855 or WP_017283100.1.
Subsystem: Taurine and hypotaurine metabolism

- Protein serine <-> [Protein]-D-serine in the cytoplasm. [Protein]-L-serine epimerase, encoded by WP_017282585.1 or B443_RS0102285.
Subsystem: Histone phosphorylation

- cis-2-Methyl-5-isopropylhexa-2,5-dienal + H2O + NAD+ <-> cis-2-Methyl-5-isopropylhexa-2,5-dienoic acid + 2 H+ + NADH in the cytoplasm. cis-2-Methyl-5-isopropylhexa-2,5-dienal dehydrogenase, encoded by WP_017283294.1 or B443_RS0107235.
- H2O + NAD+ + trans-2-Methyl-5-isopropylhexa-2,5-dienal <-> 2 H+ + NADH + trans-2-Methyl-5-isopropylhexa-2,5-dienoic acid in the cytoplasm. trans-2-Methyl-5-isopropylhexa-2,5-dienal dehydrogenase, encoded by WP_017283294.1 or B443_RS0107235.
Subsystem: Limonene and pinene degradation

- 2-Methylnaphthalene + Fumarate -> Naphthyl-2-methyl-succinic acid in the cytoplasm. Spore photoproduct lyase (EC 4.1.99.-), encoded by WP_000601468.1.
Subsystem: Naphthalene degradation

- (Z)-Phenylacetaldehyde oxime <-> Benzyl cyanide + H2O in the cytoplasm. (Z)-phenylacetaldehyde-oxime hydro-lyase, encoded by WP_017282282.1 or B443_RS0100300.
Subsystem: Cyanoamino acid metabolism

- NAD+ + All-trans-Retinol <-> H+ + NADH + All-trans-Retinal in the cytoplasm. Retinol Dehydrogenase (All-Trans) (EC 1.1.1.1, 1.1.1.105), encoded by B443_RS0106780.
- All-trans-Retinol <-> 11-cis-retinol in the cytoplasm. Retinol Isomerase (11-Cis) (EC 5.2.1.7), encoded by WP_017282843.1.
Subsystem: Vitamin A metabolism

- 2 Sucrose <-> 1F-beta-D-Fructosylsucrose + D-glucose in the cytoplasm. Sucrose:sucrose 1F-beta-D-fructosyltransferase, encoded by WP_017282446.1.
- H2O + UDPglucose -> D-Glucose 1-phosphate + 2 H+ + UMP in the cytoplasm. UDPglucose Pyrophosphohydrolase (EC 3.6.1.45, 3.6.1.8, 3.6.1.9), encoded by WP_017282618.1.
Subsystem: Starch and sucrose metabolism

- S-Adenosyl-L-methionine + Phospholipid olefinic fatty acid <-> S-Adenosyl-L-homocysteine + H+ + Phospholipid methylene fatty acid in the cytoplasm. S-Adenosyl-L-methionine:unsaturated-phospholipid methyltransferase, encoded by B443_RS0105915.
Subsystem: Isoquinoline alkaloid biosynthesis

- H2O + Peptide-L-methionine + Oxidized thioredoxin <-> Peptide-L-methionine (R)-S-oxide + Reduced thioredoxin in the cytoplasm. Peptide-methionine thioredoxin-disulfide S-oxidoreductase, encoded by B443_RS0103840 or WP_017282817.1.
Subsystem: Others

- N-[(R)-pantothenoyl]-L-cysteinate + ATP <-> N-((R)-4-Phosphopantothenoyl)-L-cysteine + ADP + H+ in the cytoplasm. ATP:Pantothenate 4-Phosphotransferase (EC 2.7.1.33), encoded by WP_017282487.1.
Subsystem: CoA catabolism

- NAD+ + 5beta-cholestane-3alpha,7alpha,26-triol <-> H+ + NADH + 3alpha,7alpha-dihydroxy-5beta-cholestan-26-al in the cytoplasm. Alcohol Dehydrogenase Bile Acid Biosynthesis, encoded by B443_RS0106780.
Subsystem: Bile acid synthesis